One subsystem of EMBL GEMs Clostridium ventriculi 2789STDY5834858, a genome-scale metabolic model of Clostridium ventriculi 2789STDY5834858: 4 reactions.
The model file names no subsystems; reactions are grouped by the subsystem or pathway that their identifiers have in BiGG, VMH, KEGG or MetaCyc, so a group may be only a fragment of its pathway.

1. FAO10
   ATP + 9 CoA + 7 FAD + 8 H2O + 8 NAD+ + Octadecenoate (n-C18:1) -> 9 Acetyl-CoA + AMP + 7 FADH2 + 8 H+ + 8 NADH + Diphosphate  (cytosol)

2. FAO11
   ATP + 8 CoA + 6 FAD + 7 H2O + Hexadecenoate (n-C16:1) + 7 NAD+ -> 8 Acetyl-CoA + AMP + 6 FADH2 + 7 H+ + 7 NADH + Diphosphate  (cytosol)

3. Fatty acid oxidation (octadecanoate)
   ATP + 9 CoA + 8 FAD + 8 H2O + 8 NAD+ + Octadecanoate (n-C18:0) -> 9 Acetyl-CoA + AMP + 8 FADH2 + 8 H+ + 8 NADH + Diphosphate  (cytosol)

4. PLIPA1E160, EC 3.1.1.32
   H2O + Phosphatidylethanolamine (dihexadecanoyl, n-C16:0) -> 2-Acyl-sn-glycero-3-phosphoethanolamine (n-C16:0) + H+ + Hexadecanoate (n-C16:0)  (cytosol)

Subsystem: Fatty Acid Metabolism